One subsystem of EMBL GEMs Streptococcus gordonii str Challis substr CH1, a genome-scale metabolic model of Streptococcus gordonii str Challis substr CH1: 3 reactions and 4 genes.
The model file names no subsystems; reactions are grouped by the subsystem or pathway that their identifiers have in BiGG, VMH, KEGG or MetaCyc, so a group may be only a fragment of its pathway.

- ATP + Deamino-NAD+ + L-Glutamine + H2O => AMP + L-Glutamate + H+ + NAD+ + Diphosphate in the cytosol. Nicotinate-mononucleotide adenylyltransferase (EC 6.3.5.1), encoded by WP_011999577.1.
- H2O + NMN => Phosphate + N Ribosylnicotinamide C11H15N2O5 in the cytosol. Nicotinamide ribonucleotide phosphohydrolase (EC 3.1.3.5), encoded by WP_012000643.1.
- Phosphate + N Ribosylnicotinamide C11H15N2O5 <=> H+ + Nicotinamide + Alpha-D-Ribose 1-phosphate in the cytosol. Purine nucleoside phosphorylase (EC 2.4.2.1), encoded by deoD [WP_012000655_1] or WP_012000658.1.

Subsystem: NAD Metabolism